A KEGG organism pathway
Organism: Achromobacter sp. JD417 (Prokaryotes > Bacteria > Betaproteobacteria > Achromobacter)
Projected from a reference pathway through KEGG orthologs, so not all of it need apply to this organism.
Only part of this genome's gene assignments is listed here.

Reaction sequence 1 (genes listed for only part of it)
Step 1: UDP-N-acetyl-alpha-D-glucosamine => UDP-3-O-(3-hydroxytetradecanoyl)-N-acetylglucosamine. (3R)-3-Hydroxytetradecanoyl-[acyl-carrier protein] + UDP-N-acetyl-alpha-D-glucosamine <=> Acyl-carrier protein + UDP-3-O-(3-hydroxytetradecanoyl)-N-acetylglucosamine (R04567, EC 2.3.1.129). Catalysed by UDP-N-acetylglucosamine acyltransferase: lpxA (LN047_11475).
Step 2: UDP-3-O-(3-hydroxytetradecanoyl)-N-acetylglucosamine => UDP-3-O-(3-hydroxytetradecanoyl)-D-glucosamine. UDP-3-O-(3-hydroxytetradecanoyl)-N-acetylglucosamine + H2O <=> UDP-3-O-(3-hydroxytetradecanoyl)-D-glucosamine + Acetate (R04587, EC 3.5.1.108). Catalysed by UDP-3-O-[3-hydroxymyristoyl] N-acetylglucosamine deacetylase: lpxC (LN047_03770).
Step 3: UDP-3-O-(3-hydroxytetradecanoyl)-D-glucosamine => UDP-2,3-bis(3-hydroxytetradecanoyl)glucosamine. UDP-3-O-(3-hydroxytetradecanoyl)-D-glucosamine + (3R)-3-Hydroxytetradecanoyl-[acyl-carrier protein] <=> UDP-2,3-bis(3-hydroxytetradecanoyl)glucosamine + Acyl-carrier protein (R04550, EC 2.3.1.191). Catalysed by UDP-3-O-[3-hydroxymyristoyl] glucosamine N-acyltransferase: lpxD (LN047_11465).
Step 4: UDP-2,3-bis(3-hydroxytetradecanoyl)glucosamine => Lipid X. UDP-2,3-bis(3-hydroxytetradecanoyl)glucosamine + H2O <=> UMP + Lipid X (R04549, EC 3.6.1.54). Catalysed by UDP-2,3-diacylglucosamine hydrolase: LN047_18550.
Step 5: UDP-2,3-bis(3-hydroxytetradecanoyl)glucosamine + Lipid X => Lipid A disaccharide. UDP-2,3-bis(3-hydroxytetradecanoyl)glucosamine + Lipid X <=> UDP + Lipid A disaccharide (R04606, EC 2.4.1.182). Catalysed by lipid-A-disaccharide synthase: lpxB (LN047_11480).
Step 6: Lipid A disaccharide => 2,3,2'3'-Tetrakis(3-hydroxytetradecanoyl)-D-glucosaminyl-1,6-beta-D-glucosamine 1,4'-bisphosphate. ATP + Lipid A disaccharide <=> ADP + 2,3,2'3'-Tetrakis(3-hydroxytetradecanoyl)-D-glucosaminyl-1,6-beta-D-glucosamine 1,4'-bisphosphate (R04657, EC 2.7.1.130). Catalysed by tetraacyldisaccharide 4'-kinase: lpxK (LN047_16875).
Step 7: 2,3,2'3'-Tetrakis(3-hydroxytetradecanoyl)-D-glucosaminyl-1,6-beta-D-glucosamine 1,4'-bisphosphate => 3-Deoxy-D-manno-octulosonyl-lipid IV(A). Reaction R04658.
Step 8: 3-Deoxy-D-manno-octulosonyl-lipid IV(A) => KDO2-lipid IVA. Reaction R05074.
Step 9: KDO2-lipid IVA => Lauroyl-KDO2-lipid IV(A). Dodecanoyl-[acyl-carrier protein] + KDO2-lipid IVA <=> Lauroyl-KDO2-lipid IV(A) + Acyl-carrier protein (R05146, EC 2.3.1.241). Catalysed by Kdo2-lipid IVA lauroyltransferase/acyltransferase: LN047_27485, LN047_27490.
Step 10: Lauroyl-KDO2-lipid IV(A) => KDO2-lipid A. Reaction R05075.

Further reactions
  Lipid IIA => Lipid IIB. Palmitoylphosphatidylcholine + Lipid IIA <=> 2-Acyl-sn-glycero-3-phosphocholine + Lipid IIB (R12206, EC 2.3.1.251). Catalysed by lipid IVA palmitoyltransferase: pagP (LN047_03825).
  2,3,2'3'-Tetrakis(3-hydroxytetradecanoyl)-D-glucosaminyl-1,6-beta-D-glucosamine 1,4'-bisphosphate => Lipid IVB. Palmitoylphosphatidylcholine + 2,3,2'3'-Tetrakis(3-hydroxytetradecanoyl)-D-glucosaminyl-1,6-beta-D-glucosamine 1,4'-bisphosphate <=> 2-Acyl-sn-glycero-3-phosphocholine + Lipid IVB (R12187, EC 2.3.1.251). Catalysed by lipid IVA palmitoyltransferase: pagP.
  Deacyl-lipid IVA => Deacyl-lipid IVB. Palmitoylphosphatidylcholine + Deacyl-lipid IVA <=> 2-Acyl-sn-glycero-3-phosphocholine + Deacyl-lipid IVB (R12200, EC 2.3.1.251). Catalysed by lipid IVA palmitoyltransferase: pagP.
  KDO2-lipid A => (S)-2-Hydroxymyristate-modified lipid A. KDO2-lipid A + 2-Oxoglutarate + Oxygen <=> (S)-2-Hydroxymyristate-modified lipid A + Succinate + CO2 (R12210, EC 1.14.11.-). Catalysed by beta-hydroxylase: lpxO (LN047_08555).
  KDO2-lipid A => C16-KDO2-lipid A. Palmitoylphosphatidylcholine + KDO2-lipid A <=> 2-Acyl-sn-glycero-3-phosphocholine + C16-KDO2-lipid A (R12211, EC 2.3.1.251). Catalysed by lipid IVA palmitoyltransferase: pagP.
  Octadecanoyl-[acyl-carrier protein] + H. pylori KDO2-lipid IVA <=> Stearoyl-KDO2-lipid IVA + Acyl-carrier protein (R12193, EC 2.3.1.-). Catalysed by Kdo2-lipid IVA lauroyltransferase/acyltransferase: LN047_27485, LN047_27490.

This pathway is Lipopolysaccharide biosynthesis - Achromobacter sp. JD417.
KEGG pathway achj00540
Class: Metabolism > Glycan biosynthesis and metabolism

Lipopolysaccharide (LPS) is the major component of the outer membrane of Gram-negative bacteria consisting of three domains: a hydrophobic anchor called lipid A, a non-repeating core oligosaccharide (OS) and a repetitive glycan polymer called O-antigen or O-polysaccharide (O-PS). The enzymes for the biosynthesis of lipid A are well conserved among Gram-negative bacterial species. The core OS connecting lipid A with O-antigen is divided into inner and outer parts. Five core types, K-12 and R1-R4, are identified in Escherichia coli, with the common inner part composed of Kdo (ketodeoxyoctulosonic acid) and Hep (heptose) residues and the outer part made of various sugar residues. O-antigen is the most variable part used for serotyping of pathogenic Escherichia coli, where about 170 types are known. All three domains are involved in toxicity, pathogenicity, antimicrobial resistance and other activities.
